Nucleotide metabolism - Klebsiella pneumoniae subsp. pneumoniae KPNIH29
KEGG pathway kpv01232
Organism: Klebsiella pneumoniae subsp. pneumoniae KPNIH29 (Prokaryotes > Bacteria > Enterobacteria > Klebsiella)
Projected from a reference pathway through KEGG orthologs, so not all of it need apply to this organism.
Only part of this genome's gene assignments is listed here.
Class: Pathway map

[Deoxyribonucleotide biosynthesis, ADP/GDP/CDP/UDP => dATP/dGTP/dCTP/dUTP (module M00053, complete in this genome)]
1. ADP => dADP. dADP + Thioredoxin disulfide + H2O <=> Thioredoxin + ADP (R02017, EC 1.17.4.1). Catalysed by ribonucleoside-diphosphate reductase alpha chain: KPNIH29_18505, KPNIH29_20480; ribonucleoside-diphosphate reductase beta chain: KPNIH29_18510, KPNIH29_20485.
2. dADP <=> dATP. ATP + dADP <=> ADP + dATP (R01137, EC 2.7.4.6). Catalysed by nucleoside-diphosphate kinase: KPNIH29_19600.
3. New starting compound: GDP => dGDP. dGDP + Thioredoxin disulfide + H2O <=> GDP + Thioredoxin (R02019, EC 1.17.4.1). Catalysed by ribonucleoside-diphosphate reductase alpha chain: KPNIH29_18505, KPNIH29_20480; ribonucleoside-diphosphate reductase beta chain: KPNIH29_18510, KPNIH29_20485.
4. dGDP <=> dGTP. ATP + dGDP <=> ADP + dGTP (R01857, EC 2.7.4.6). Catalysed by nucleoside-diphosphate kinase: KPNIH29_19600.
5. New starting compound: CDP => dCDP. dCDP + Thioredoxin disulfide + H2O <=> Thioredoxin + CDP (R02024, EC 1.17.4.1). Catalysed by ribonucleoside-diphosphate reductase alpha chain: KPNIH29_18505, KPNIH29_20480; ribonucleoside-diphosphate reductase beta chain: KPNIH29_18510, KPNIH29_20485.
6. dCDP <=> dCTP. ATP + dCDP <=> ADP + dCTP (R02326, EC 2.7.4.6). Catalysed by nucleoside-diphosphate kinase: KPNIH29_19600.
7. New starting compound: UDP <=> dUDP. dUDP + Thioredoxin disulfide + H2O <=> Thioredoxin + UDP (R02018, EC 1.17.4.1). Catalysed by ribonucleoside-diphosphate reductase alpha chain: KPNIH29_18505, KPNIH29_20480; ribonucleoside-diphosphate reductase beta chain: KPNIH29_18510, KPNIH29_20485.
8. dUDP <=> dUTP. ATP + dUDP <=> ADP + dUTP (R02331, EC 2.7.4.6). Catalysed by nucleoside-diphosphate kinase: KPNIH29_19600.

[Pyrimidine deoxyribonucleotide biosynthesis, UDP => dTTP (module M00938, complete in this genome)]
1. UDP <=> dUDP. Reaction R02018 (KPNIH29_18505, KPNIH29_20480, KPNIH29_18510, KPNIH29_20485), as in step 7 of module M00053.
2. dUDP <=> dUTP. Reaction R02331 (KPNIH29_19600), as in step 8 of module M00053.
3. dUTP => dUMP. dUTP + H2O <=> dUMP + Diphosphate (R02100, EC 3.6.1.23). Catalysed by dUTP diphosphatase: KPNIH29_25455.
4. dUMP => dTMP. dUMP + 5,10-Methylenetetrahydrofolate <=> Dihydrofolate + dTMP (R02101, EC 2.1.1.45). Catalysed by thymidylate synthase: KPNIH29_21605.
5. dTMP => dTDP. ATP + dTMP <=> ADP + dTDP (R02094, EC 2.7.4.9). Catalysed by dTMP kinase: KPNIH29_09860.
6. dTDP <=> dTTP. ATP + dTDP <=> ADP + dTTP (R02093, EC 2.7.4.6). Catalysed by nucleoside-diphosphate kinase: KPNIH29_19600.

[Guanine ribonucleotide biosynthesis, IMP => GDP,GTP (module M00050, complete in this genome)]
1. IMP => Xanthosine 5'-phosphate. IMP + NAD+ + H2O <=> Xanthosine 5'-phosphate + NADH + H+ (R01130, EC 1.1.1.205). Catalysed by IMP dehydrogenase: KPNIH29_19545.
2. Xanthosine 5'-phosphate => GMP. ATP + Xanthosine 5'-phosphate + Ammonia <=> AMP + Diphosphate + GMP (R01230, EC 6.3.5.2). Catalysed by GMP synthase (glutamine-hydrolysing): KPNIH29_13750, KPNIH29_13920, guaA (KPNIH29_19540). Alternatively: ATP + Xanthosine 5'-phosphate + L-Glutamine + H2O <=> AMP + Diphosphate + GMP + L-Glutamate (R01231, EC 6.3.5.2). Catalysed by GMP synthase (glutamine-hydrolysing): KPNIH29_13750, KPNIH29_13920, guaA.
3. GMP <=> GDP. ATP + GMP <=> ADP + GDP (R00332, EC 2.7.4.8). Catalysed by guanylate kinase: gmk (KPNIH29_25555).
4. GDP <=> GTP. ATP + GDP <=> ADP + GTP (R00330, EC 2.7.4.6). Catalysed by nucleoside-diphosphate kinase: KPNIH29_19600.

[Pyrimidine ribonucleotide biosynthesis, UMP => UDP/UTP,CDP/CTP (module M00052, complete in this genome)]
1. UMP <=> UDP. ATP + UMP <=> ADP + UDP (R00158, EC 2.7.4.22). Catalysed by uridylate kinase: KPNIH29_04790.
2. UDP <=> UTP. ATP + UDP <=> ADP + UTP (R00156, EC 2.7.4.6). Catalysed by nucleoside-diphosphate kinase: KPNIH29_19600.
3. UTP => CTP. ATP + UTP + Ammonia <=> ADP + Orthophosphate + CTP (R00571, EC 6.3.4.2). Catalysed by CTP synthase: pyrG (KPNIH29_21095). Alternatively: ATP + UTP + L-Glutamine + H2O <=> ADP + Orthophosphate + CTP + L-Glutamate (R00573, EC 6.3.4.2). Catalysed by CTP synthase: pyrG.
4. CTP <=> CDP. ATP + CDP <=> ADP + CTP (R00570, EC 2.7.4.6). Catalysed by nucleoside-diphosphate kinase: KPNIH29_19600.

[Adenine ribonucleotide biosynthesis, IMP => ADP,ATP (module M00049, complete in this genome)]
1. IMP => N6-(1,2-Dicarboxyethyl)-AMP. GTP + IMP + L-Aspartate <=> GDP + Orthophosphate + N6-(1,2-Dicarboxyethyl)-AMP (R01135, EC 6.3.4.4). Catalysed by adenylosuccinate synthase: KPNIH29_02275.
2. N6-(1,2-Dicarboxyethyl)-AMP => AMP. N6-(1,2-Dicarboxyethyl)-AMP <=> Fumarate + AMP (R01083, EC 4.3.2.2). Catalysed by adenylosuccinate lyase: KPNIH29_10095.
3. AMP <=> ADP. ATP + AMP <=> 2 ADP (R00127, EC 2.7.4.3). Catalysed by adenylate kinase: adk (KPNIH29_06210).
4. ADP <=> ATP. ATP + NDP <=> ADP + Nucleoside triphosphate (R00331, EC 2.7.4.6). Catalysed by nucleoside-diphosphate kinase: KPNIH29_19600.

[Adenine ribonucleotide degradation, AMP => Urate (module M00958, partly present)]
1. AMP => IMP. Reaction R00181.
2. IMP => Inosine. IMP + H2O <=> Inosine + Orthophosphate (R01126, EC 3.1.3.5, 3.1.3.-). Catalysed by 5'-nucleotidase: KPNIH29_07840; 5'/3'-nucleotidase: surE (KPNIH29_20995); 5'-nucleotidase / UDP-sugar diphosphatase: ushA (KPNIH29_06245); GMP/IMP 5'-nucleotidase: KPNIH29_24365.
3. From the substrate of step 1: AMP => Adenosine. AMP + H2O <=> Adenosine + Orthophosphate (R00183, EC 3.1.3.5). Catalysed by 5'-nucleotidase: KPNIH29_07840; 5'/3'-nucleotidase: surE; 5'-nucleotidase / UDP-sugar diphosphatase: ushA.
4. Adenosine => Inosine. Adenosine + H2O <=> Inosine + Ammonia (R01560, EC 3.5.4.4). Catalysed by adenosine deaminase: KPNIH29_14715; purine-nucleoside/S-methyl-5'-thioadenosine phosphorylase / adenosine deaminase: KPNIH29_15490, KPNIH29_19965.
5. Inosine <=> Hypoxanthine. Inosine + Orthophosphate <=> Hypoxanthine + alpha-D-Ribose 1-phosphate (R01863, EC 2.4.2.1). Catalysed by purine-nucleoside phosphorylase: deoD (KPNIH29_03765); purine-nucleoside/S-methyl-5'-thioadenosine phosphorylase / adenosine deaminase: KPNIH29_15490, KPNIH29_19965; purine/pyrimidine-nucleoside phosphorylase: KPNIH29_05585.
6. Hypoxanthine => Xanthine. Reaction R01768 or R01769.
7. Xanthine => Urate. Reaction R02103 or R02107.

[Guanine ribonucleotide degradation, GMP => Urate (module M00959, partly present)]
1. GMP => Guanosine. GMP + H2O <=> Guanosine + Orthophosphate (R01227, EC 3.1.3.5, 3.1.3.-). Catalysed by 5'-nucleotidase: KPNIH29_07840; 5'/3'-nucleotidase: surE; 5'-nucleotidase / UDP-sugar diphosphatase: ushA; GMP/IMP 5'-nucleotidase: KPNIH29_24365.
2. Guanosine <=> Guanine. Guanosine + Orthophosphate <=> Guanine + alpha-D-Ribose 1-phosphate (R02147, EC 2.4.2.1). Catalysed by purine-nucleoside phosphorylase: deoD; purine-nucleoside/S-methyl-5'-thioadenosine phosphorylase / adenosine deaminase: KPNIH29_15490, KPNIH29_19965; purine/pyrimidine-nucleoside phosphorylase: KPNIH29_05585.
3. Guanine => Xanthine. Guanine + H2O <=> Xanthine + Ammonia (R01676, EC 3.5.4.3). Catalysed by guanine deaminase: KPNIH29_13795, KPNIH29_18980.
4. Xanthine => Urate. Reaction R02103 or R02107.

[Further reactions]
* AMP => Adenine. AMP + H2O <=> Adenine + D-Ribose 5-phosphate (R00182, EC 3.2.2.4). Catalysed by AMP nucleosidase: KPNIH29_17250; pyrimidine/purine-5'-nucleotide nucleosidase: KPNIH29_21165.
* Adenine <=> AMP. AMP + Diphosphate <=> Adenine + 5-Phospho-alpha-D-ribose 1-diphosphate (R00190, EC 2.4.2.7). Catalysed by adenine phosphoribosyltransferase: KPNIH29_06185.
* Adenine => Hypoxanthine. Adenine + H2O <=> Hypoxanthine + Ammonia (R01244, EC 3.5.4.2). Catalysed by adenine deaminase: KPNIH29_18040.
* Hypoxanthine => IMP. IMP + Diphosphate <=> Hypoxanthine + 5-Phospho-alpha-D-ribose 1-diphosphate (R01132, EC 2.4.2.8). Catalysed by hypoxanthine phosphoribosyltransferase: KPNIH29_04515.
* GMP => IMP. IMP + Ammonia + NADP+ <=> GMP + NADPH + H+ (R01134, EC 1.7.1.7). Catalysed by GMP reductase: KPNIH29_04370.
* dGTP => Deoxyguanosine. dGTP + H2O <=> Deoxyguanosine + Triphosphate (R01856, EC 3.1.5.1). Catalysed by dGTPase: dgt (KPNIH29_04745).
* dGMP => Deoxyguanosine. dGMP + H2O <=> Deoxyguanosine + Orthophosphate (R01968, EC 3.1.3.5, 3.1.3.89). Catalysed by 5'-nucleotidase: KPNIH29_07840; 5'/3'-nucleotidase: surE; 5'-deoxynucleotidase: KPNIH29_18715; 5'-nucleotidase / UDP-sugar diphosphatase: ushA.
* Deoxyguanosine <=> Guanine. Deoxyguanosine + Orthophosphate <=> Guanine + 2-Deoxy-D-ribose 1-phosphate (R01969, EC 2.4.2.1). Catalysed by purine-nucleoside phosphorylase: deoD.
* Guanine => GMP. GMP + Diphosphate <=> Guanine + 5-Phospho-alpha-D-ribose 1-diphosphate (R01229, EC 2.4.2.22, 2.4.2.8). Catalysed by hypoxanthine phosphoribosyltransferase: KPNIH29_04515; xanthine phosphoribosyltransferase: KPNIH29_05125.
* dGMP <=> dGDP. ATP + dGMP <=> ADP + dGDP (R02090, EC 2.7.4.8). Catalysed by guanylate kinase: gmk.
* CMP => Cytosine. CMP + H2O <=> Cytosine + D-Ribose 5-phosphate (R00510, EC 3.2.2.10). Catalysed by pyrimidine/purine-5'-nucleotide nucleosidase: KPNIH29_21165.
* Cytosine => Uracil. Cytosine + H2O <=> Uracil + Ammonia (R00974, EC 3.5.4.1). Catalysed by cytosine/creatinine deaminase: KPNIH29_07505, KPNIH29_15120, KPNIH29_24270.
* Uracil => UMP. UMP + Diphosphate <=> Uracil + 5-Phospho-alpha-D-ribose 1-diphosphate (R00966, EC 2.4.2.9). Catalysed by uracil phosphoribosyltransferase: upp (KPNIH29_19475).
* UMP => Uridine. UMP + H2O <=> Uridine + Orthophosphate (R00963, EC 3.1.3.5). Catalysed by 5'-nucleotidase: KPNIH29_07840; 5'/3'-nucleotidase: surE; 5'-nucleotidase / UDP-sugar diphosphatase: ushA.
* Uridine => UMP. ATP + Uridine <=> ADP + UMP (R00964, EC 2.7.1.48). Catalysed by uridine kinase: KPNIH29_17880.
* UMP => Uracil. UMP + H2O <=> Uracil + D-Ribose 5-phosphate (R12955, EC 3.2.2.10). Catalysed by pyrimidine/purine-5'-nucleotide nucleosidase: KPNIH29_21165.
* Uridine => UMP. GTP + Uridine <=> GDP + UMP (R00968, EC 2.7.1.48). Catalysed by uridine kinase: KPNIH29_17880.
* Uridine => Uracil. Uridine + H2O <=> Uracil + D-Ribose (R01080, EC 3.2.2.3, 3.2.2.8). Catalysed by pyrimidine-specific ribonucleoside hydrolase: rihA (KPNIH29_14460).
* Uridine <=> Uracil. Uridine + Orthophosphate <=> Uracil + alpha-D-Ribose 1-phosphate (R01876, EC 2.4.2.2, 2.4.2.3). Catalysed by uridine phosphorylase: KPNIH29_00905; purine/pyrimidine-nucleoside phosphorylase: KPNIH29_05585.
* CMP => Cytidine. CMP + H2O <=> Cytidine + Orthophosphate (R00511, EC 3.1.3.5). Catalysed by 5'-nucleotidase: KPNIH29_07840; 5'/3'-nucleotidase: surE; 5'-nucleotidase / UDP-sugar diphosphatase: ushA.
* Cytidine => CMP. ATP + Cytidine <=> ADP + CMP (R00513, EC 2.7.1.48). Catalysed by uridine kinase: KPNIH29_17880.
* CMP <=> CDP. ATP + CMP <=> ADP + CDP (R00512, EC 2.7.4.25). Catalysed by CMP/dCMP kinase: cmk (KPNIH29_09105).
* Cytidine => CMP. GTP + Cytidine <=> GDP + CMP (R00517, EC 2.7.1.48). Catalysed by uridine kinase: KPNIH29_17880.
* Cytidine => Uridine. Cytidine + H2O <=> Uridine + Ammonia (R01878, EC 3.5.4.5). Catalysed by cytidine deaminase: KPNIH29_18190.
* Cytidine => Cytosine. Cytidine + H2O <=> Cytosine + D-Ribose (R02137, EC 3.2.2.8). Catalysed by pyrimidine-specific ribonucleoside hydrolase: rihA.
* Cytidine <=> Cytosine. Cytidine + Orthophosphate <=> Cytosine + alpha-D-Ribose 1-phosphate (R02296, EC 2.4.2.2). Catalysed by purine/pyrimidine-nucleoside phosphorylase: KPNIH29_05585.
* dCTP => dCMP. dCTP + H2O <=> dCMP + Diphosphate (R01668, EC 3.6.1.65). Catalysed by (d)CTP diphosphatase: KPNIH29_10765.
* dUMP => dUDP. ATP + dUMP <=> ADP + dUDP (R02098, EC 2.7.4.9). Catalysed by dTMP kinase: KPNIH29_09860.
* dUMP => Deoxyuridine. dUMP + H2O <=> Deoxyuridine + Orthophosphate (R02102, EC 3.1.3.5, 3.1.3.89). Catalysed by 5'-nucleotidase: KPNIH29_07840; 5'/3'-nucleotidase: surE; 5'-deoxynucleotidase: KPNIH29_18715; 5'-nucleotidase / UDP-sugar diphosphatase: ushA.
* Deoxyuridine => dUMP. ATP + Deoxyuridine <=> ADP + dUMP (R02099, EC 2.7.1.21). Catalysed by thymidine kinase: KPNIH29_15960.
* dCMP => Deoxycytidine. dCMP + H2O <=> Deoxycytidine + Orthophosphate (R01664, EC 3.1.3.5, 3.1.3.89). Catalysed by 5'-nucleotidase: KPNIH29_07840; 5'/3'-nucleotidase: surE; 5'-deoxynucleotidase: KPNIH29_18715; 5'-nucleotidase / UDP-sugar diphosphatase: ushA.
* dCMP <=> dCDP. ATP + dCMP <=> ADP + dCDP (R01665, EC 2.7.4.25). Catalysed by CMP/dCMP kinase: cmk.
* Deoxycytidine => Deoxyuridine. Deoxycytidine + H2O <=> Deoxyuridine + Ammonia (R02485, EC 3.5.4.5). Catalysed by cytidine deaminase: KPNIH29_18190.
* dCTP => dUTP. dCTP + H2O <=> dUTP + Ammonia (R02325, EC 3.5.4.13). Catalysed by dCTP deaminase: KPNIH29_17875.
* dTMP => Thymidine. dTMP + H2O <=> Thymidine + Orthophosphate (R01569, EC 3.1.3.5, 3.1.3.89). Catalysed by 5'-nucleotidase: KPNIH29_07840; 5'/3'-nucleotidase: surE; 5'-deoxynucleotidase: KPNIH29_18715; 5'-nucleotidase / UDP-sugar diphosphatase: ushA.
* Thymidine => dTMP. ATP + Thymidine <=> ADP + dTMP (R01567, EC 2.7.1.21). Catalysed by thymidine kinase: KPNIH29_15960.
* dTMP => Thymine. dTMP + H2O <=> Thymine + 2-Deoxy-D-ribose 1-phosphate (R12956, EC 3.2.2.10). Catalysed by pyrimidine/purine-5'-nucleotide nucleosidase: KPNIH29_21165.
* Thymidine <=> Thymine. Thymidine + Orthophosphate <=> Thymine + 2-Deoxy-D-ribose 1-phosphate (R01570, EC 2.4.2.2, 2.4.2.4). Catalysed by thymidine phosphorylase: KPNIH29_03755; purine/pyrimidine-nucleoside phosphorylase: KPNIH29_05585.
* dTTP => dTMP. dTTP + H2O <=> dTMP + Diphosphate (R11323, EC 3.6.1.9). Catalysed by nucleoside triphosphate diphosphatase: mazG (KPNIH29_21100).
* Inosine <=> IMP. ATP + Inosine <=> ADP + IMP (R01131, EC 2.7.1.73). Catalysed by inosine kinase: KPNIH29_06220.
* Adenosine <=> Adenine. Adenosine + Orthophosphate <=> Adenine + alpha-D-Ribose 1-phosphate (R01561, EC 2.4.2.1). Catalysed by purine-nucleoside phosphorylase: deoD; purine-nucleoside/S-methyl-5'-thioadenosine phosphorylase / adenosine deaminase: KPNIH29_15490, KPNIH29_19965; purine/pyrimidine-nucleoside phosphorylase: KPNIH29_05585.
* Xanthine => Xanthosine 5'-phosphate. Xanthosine 5'-phosphate + Diphosphate <=> Xanthine + 5-Phospho-alpha-D-ribose 1-diphosphate (R02142, EC 2.4.2.22, 2.4.2.8). Catalysed by hypoxanthine phosphoribosyltransferase: KPNIH29_04515; xanthine phosphoribosyltransferase: KPNIH29_05125.
* Xanthosine 5'-phosphate => Xanthosine. Xanthosine 5'-phosphate + H2O <=> Xanthosine + Orthophosphate (R02719, EC 3.1.3.5). Catalysed by 5'-nucleotidase: KPNIH29_07840; 5'/3'-nucleotidase: surE; 5'-nucleotidase / UDP-sugar diphosphatase: ushA.
* Xanthosine <=> Xanthine. Xanthosine + Orthophosphate <=> Xanthine + alpha-D-Ribose 1-phosphate (R02297, EC 2.4.2.1). Catalysed by purine-nucleoside phosphorylase: deoD; purine/pyrimidine-nucleoside phosphorylase: KPNIH29_05585.
* ATP => AMP. ATP + H2O <=> AMP + Diphosphate (R00087, EC 3.6.1.9). Catalysed by nucleoside triphosphate diphosphatase: mazG.
* ATP => dATP. ATP + Formate <=> dATP + CO2 + H2O (R11634, EC 1.1.98.6). Catalysed by ribonucleoside-triphosphate reductase (formate): KPNIH29_02645.
* GTP => GMP. GTP + H2O <=> GMP + Diphosphate (R00426, EC 3.6.1.9). Catalysed by nucleoside triphosphate diphosphatase: mazG.
* GTP => dGTP. GTP + Formate <=> dGTP + CO2 + H2O (R11633, EC 1.1.98.6). Catalysed by ribonucleoside-triphosphate reductase (formate): KPNIH29_02645.
* UTP => UMP. UTP + H2O <=> UMP + Diphosphate (R00662, EC 3.6.1.9). Catalysed by nucleoside triphosphate diphosphatase: mazG.
* UTP => dUTP. UTP + Formate <=> dUTP + CO2 + H2O (R11635, EC 1.1.98.6). Catalysed by ribonucleoside-triphosphate reductase (formate): KPNIH29_02645.
* CTP => CMP. CTP + H2O <=> CMP + Diphosphate (R00515, EC 3.6.1.65, 3.6.1.9). Catalysed by nucleoside triphosphate diphosphatase: mazG; (d)CTP diphosphatase: KPNIH29_10765.
* CTP => dCTP. CTP + Formate <=> dCTP + CO2 + H2O (R11636, EC 1.1.98.6). Catalysed by ribonucleoside-triphosphate reductase (formate): KPNIH29_02645.
* Guanosine <=> GMP. ATP + Guanosine <=> ADP + GMP (R01228, EC 2.7.1.73). Catalysed by inosine kinase: KPNIH29_06220.
* XTP => Xanthosine 5'-phosphate. XTP + H2O <=> Xanthosine 5'-phosphate + Diphosphate (R02720, EC 3.6.1.66). Catalysed by XTP/dITP diphosphohydrolase: KPNIH29_22445.
* dIDP <=> dITP. ATP + dIDP <=> ADP + dITP (R03530, EC 2.7.4.6). Catalysed by nucleoside-diphosphate kinase: KPNIH29_19600.
* dITP => 2'-Deoxyinosine 5'-phosphate. dITP + H2O <=> 2'-Deoxyinosine 5'-phosphate + Diphosphate (R03531, EC 3.6.1.66). Catalysed by XTP/dITP diphosphohydrolase: KPNIH29_22445.
* 2'-Deoxyinosine 5'-phosphate => Deoxyinosine. 2'-Deoxyinosine 5'-phosphate + H2O <=> Deoxyinosine + Orthophosphate (R12958, EC 3.1.3.5, 3.1.3.89). Catalysed by 5'-nucleotidase: KPNIH29_07840; 5'/3'-nucleotidase: surE; 5'-deoxynucleotidase: KPNIH29_18715; 5'-nucleotidase / UDP-sugar diphosphatase: ushA.
* Deoxyinosine <=> Hypoxanthine. Deoxyinosine + Orthophosphate <=> Hypoxanthine + 2-Deoxy-D-ribose 1-phosphate (R02748, EC 2.4.2.1). Catalysed by purine-nucleoside phosphorylase: deoD.
* XTP => XDP. XTP + H2O <=> XDP + Orthophosphate (R12589, EC 3.6.1.73). Catalysed by inosine/xanthosine triphosphatase: yjjX (KPNIH29_03810).
* ITP => IDP. ITP + H2O <=> IDP + Orthophosphate (R00719, EC 3.6.1.73). Catalysed by inosine/xanthosine triphosphatase: yjjX.
* IDP <=> ITP. ATP + IDP <=> ADP + ITP (R00722, EC 2.7.4.6). Catalysed by nucleoside-diphosphate kinase: KPNIH29_19600.
* dAMP <=> dADP. ATP + dAMP <=> ADP + dADP (R01547, EC 2.7.4.3). Catalysed by adenylate kinase: adk.
* dAMP => Deoxyadenosine. dAMP + H2O <=> Deoxyadenosine + Orthophosphate (R02088, EC 3.1.3.5, 3.1.3.89). Catalysed by 5'-nucleotidase: KPNIH29_07840; 5'/3'-nucleotidase: surE; 5'-deoxynucleotidase: KPNIH29_18715; 5'-nucleotidase / UDP-sugar diphosphatase: ushA.
* Deoxyadenosine => Deoxyinosine. Deoxyadenosine + H2O <=> Deoxyinosine + Ammonia (R02556, EC 3.5.4.4). Catalysed by adenosine deaminase: KPNIH29_14715.
* Deoxyadenosine <=> Adenine. Deoxyadenosine + Orthophosphate <=> Adenine + 2-Deoxy-D-ribose 1-phosphate (R02557, EC 2.4.2.1). Catalysed by purine-nucleoside phosphorylase: deoD.

[Modules complete in this genome]
* Adenine ribonucleotide biosynthesis, IMP => ADP,ATP (M00049)
* Guanine ribonucleotide biosynthesis, IMP => GDP,GTP (M00050)
* Pyrimidine ribonucleotide biosynthesis, UMP => UDP/UTP,CDP/CTP (M00052)
* Deoxyribonucleotide biosynthesis, ADP/GDP/CDP/UDP => dATP/dGTP/dCTP/dUTP (M00053)
* Pyrimidine deoxyribonucleotide biosynthesis, UDP => dTTP (M00938)
